Limonene and pinene degradation in Rhodothermus marinus (strain ATCC 43812 / DSM 4252 / R-10)
Subsystem of Path2Models BMID000000140351, a genome-scale metabolic model of Rhodothermus marinus (strain ATCC 43812 / DSM 4252 / R-10). It holds 3 reactions and 4 genes.
The model assigns no subsystems; reactions are grouped by the KEGG pathway of their KEGG reaction, so a group may be only a fragment of its pathway. Arrows are two-way because the pipeline did not curate directions.

1. Aldehyde:NAD+ oxidoreductase, EC 1.2.1.3
   H2O + perillyl aldehyde + NAD(+) <=> 2 H(+) + NADH(2-) + perillate  (intracellular)
   Genes: Rmar_0495 or Rmar_0821 or Rmar_1303

2. trans-2-Methyl-5-isopropylhexa-2,5-dienoyl-CoA hydro-lyase, EC 4.2.1.17
   3-Hydroxy-2,6-dimethyl-5-methylene-heptanoyl-CoA <=> trans-2-Methyl-5-isopropylhexa-2,5-dienoyl-CoA + H2O  (intracellular)
   Genes: Rmar_1469

3. cis-2-Methyl-5-isopropylhexa-2,5-dienoyl-CoA hydro-lyase, EC 4.2.1.17
   3-Hydroxy-2,6-dimethyl-5-methylene-heptanoyl-CoA <=> cis-2-Methyl-5-isopropylhexa-2,5-dienoyl-CoA + H2O  (intracellular)
   Genes: Rmar_1469